Staphylococcus aureus infection - Staphylococcus aureus subsp. aureus CN1 (CA-MRSA)
KEGG pathway saun05150
Organism: Staphylococcus aureus subsp. aureus CN1 (CA-MRSA) (Prokaryotes > Bacteria > Bacilli > Staphylococcus)
Genes are placed on KEGG's reference pathway by orthology. The organism may not use every step.
Class: Human Diseases > Infectious disease: bacterial

Genes:
SAKOR_02630: Fibronectin-binding protein [K14192]
SAKOR_01051: Heme uptake heme-iron binding protein IsdA [K14193]
SAKOR_00549: Fibronectin-binding protein SdrC [K14194]
SAKOR_00550: Fibronectin-binding protein SdrD [K14194]
SAKOR_00551: Fibronectin-binding protein SdrE [K14194]
SAKOR_02484: Beta-N-acetylhexosaminidase [K14195]
SAKOR_00085: Immunoglobulin G binding protein
SAKOR_02397: IgG-binding protein SBI [K14197]
SAKOR_01923: Staphylokinase precursor [K14198]
SAKOR_00203: Hypothetical protein [K14199]
SAKOR_01080: Hypothetical protein [K14199]
SAKOR_01918: Complement inhibitor SCIN [K14199]
SAKOR_01079: Extracellular fibrinogen-binding protein [K14200]
SAKOR_00790: Fibronectin-binding protein [K14201]
SAKOR_00410: Exotoxin [K23586]
SAKOR_01920: Chemotaxis-inhibiting protein Chips [K14202]
SAKOR_01077: Formyl peptide receptor family 1 inhibitory protein Flipr [K14203]
SAKOR_00409: Exotoxin [K23587]
SAKOR_00417: Exotoxin [K23587]
SAKOR_00898: Outer membrane protein [K14204]
SAKOR_01913: Outer membrane protein [K14204]
SAKOR_00656: ABC transporter ATP-binding protein VraF [K19079]
SAKOR_00657: ABC transporter permease protein VraG [K19080]
SAKOR_00844: D-alanine-activating enzyme dltA [K03367; EC 6.1.1.13]
SAKOR_00845: Protein dltB [K03739]
SAKOR_00846: D-alanyl carrier protein dltC [K14188; EC 6.1.1.13]
SAKOR_00847: Protein dltD precursor [K03740]
SAKOR_01297: Lysyltransferase MprF [K14205; EC 2.3.2.3]
SAKOR_02638: Zinc metalloproteinase aureolysin [K01401; EC 3.4.24.29]
SAKOR_01767: Leukocidin F subunit lukD [K11038]
SAKOR_01768: Leukocidin S subunit lukE [K11038]
SAKOR_01986: Leukocidin F subunit LukF [K11038]
SAKOR_01987: Leukocidin S subunit LukS [K11038]
SAKOR_02399: Gamma-hemolysin
SAKOR_02401: Gamma-hemolysin
